Cardiolipin Biosynthesis CL(18:1(9Z)/18:1(9Z)/20:4(5Z,8Z,11Z,14Z)/22:5(4Z,7Z,10Z,13Z,16Z)) (SMP0094534, PW095555)

Organism: Rattus norvegicus
Category: Metabolic

Summary
Cardiolipin (CL) is an important component of the inner mitochondrial membrane where it constitutes about 20% of the total lipid composition. It is essential for the optimal function of numerous enzymes that are involved in mitochondrial energy metabolism (Wikipedia). Cardiolipin biosynthesis occurs mainly in the mitochondria, but there also exists an alternative synthesis route for CDP-diacylglycerol that takes place in the endoplasmic reticulum. This second route may supplement this pathway. All membrane-localized enzymes are coloured dark green in the image. First, dihydroxyacetone phosphate (or glycerone phosphate) from glycolysis is used by the cytosolic enzyme glycerol-3-phosphate dehydrogenase [NAD(+)] to synthesize sn-glycerol 3-phosphate. Second, the mitochondrial outer membrane enzyme glycerol-3-phosphate acyltransferase esterifies an acyl-group to the sn-1 position of sn-glycerol 3-phosphate to form 1-acyl-sn-glycerol 3-phosphate (lysophosphatidic acid or LPA). Third, the enzyme 1-acyl-sn-glycerol-3-phosphate acyltransferase converts LPA into phosphatidic acid (PA or 1,2-diacyl-sn-glycerol 3-phosphate) by esterifying an acyl-group to the sn-2 position of the glycerol backbone. PA is then transferred to the inner mitochondrial membrane to continue cardiolipin synthesis. Fourth, magnesium-dependent phosphatidate cytidylyltransferase catalyzes the conversion of PA into CDP-diacylglycerol. Fifth, CDP-diacylglycerol--glycerol-3-phosphate 3-phosphatidyltransferase synthesizes phosphatidylglycerophosphate (PGP). Sixth, phosphatidylglycerophosphatase and protein-tyrosine phosphatase dephosphorylates PGP to form phosphatidylglycerol (PG). Last, cardiolipin synthase catalyzes the synthesis of cardiolipin by transferring a phosphatidyl group from a second CDP-diacylglycerol to PG. It requires a divalent metal cation cofactor.

Proteins
Phosphatidate cytidylyltransferase (Cds2, G3V8W2); Phosphatidylglycerophosphatase and protein-tyrosine phosphatase 1 (Ptpmt1, G3V7B6); CDP-diacylglycerol--glycerol-3-phosphate 3-phosphatidyltransferase (Pgs1, D4A5W8); Cardiolipin synthase (CMP-forming) (Crls1, Q5U2V5); Glycerol-3-phosphate dehydrogenase [NAD(+)] (Gpd1l, D3ZAP9); Glycerol-3-phosphate acyltransferase 2, mitochondrial (Gpat2, D3ZI76); 1-acylglycerol-3-phosphate O-acyltransferase 1

Metabolites
CDP-DG(18:1(9Z)/18:1(9Z)); CDP-DG(20:4(5Z,8Z,11Z,14Z)/22:5(4Z,7Z,10Z,13Z,16Z)); CL(18:1(9Z)/18:1(9Z)/20:4(5Z,8Z,11Z,14Z)/22:5(4Z,7Z,10Z,13Z,16Z)); Coenzyme A; Cytidine monophosphate; Cytidine triphosphate; Dihydroxyacetone phosphate; Glycerol 3-phosphate; Hydrogen Ion; LPA(18:1(9Z)/0:0); NAD; NADH; Oleoyl-CoA; PA(18:1(9Z)/18:1(9Z)); PG(18:1(9Z)/18:1(9Z)); PGP(18:1(9Z)/18:1(9Z)); Phosphate; Pyrophosphate; Water

Reactions
1. NADH + Dihydroxyacetone phosphate + Hydrogen Ion => NAD + Glycerol 3-phosphate; catalysed by Glycerol-3-phosphate dehydrogenase [NAD(+)], cytoplasmic (Gpd1l)
2. Oleoyl-CoA + Glycerol 3-phosphate => Coenzyme A + LPA(18:1(9Z)/0:0); catalysed by Glycerol-3-phosphate acyltransferase 2, mitochondrial (Gpat2)
3. LPA(18:1(9Z)/0:0) + Oleoyl-CoA => Coenzyme A + PA(18:1(9Z)/18:1(9Z)); catalysed by 1-acylglycerol-3-phosphate O-acyltransferase 1
4. Transport: PA(18:1(9Z)/18:1(9Z)) [Mitochondrial Outer Membrane] => PA(18:1(9Z)/18:1(9Z)) [Mitochondrial Inner Membrane]
5. Cytidine triphosphate + PA(18:1(9Z)/18:1(9Z)) => CDP-DG(18:1(9Z)/18:1(9Z)) + Pyrophosphate; catalysed by Phosphatidate cytidylyltransferase (Cds2); EC 2.7.7.41
6. CDP-DG(18:1(9Z)/18:1(9Z)) + Glycerol 3-phosphate => Cytidine monophosphate + PGP(18:1(9Z)/18:1(9Z)); catalysed by CDP-diacylglycerol--glycerol-3-phosphate 3-phosphatidyltransferase (Pgs1); EC 2.7.8.5
7. Water + PGP(18:1(9Z)/18:1(9Z)) => PG(18:1(9Z)/18:1(9Z)) + Phosphate; catalysed by Phosphatidylglycerophosphatase and protein-tyrosine phosphatase 1 (Ptpmt1)
8. PG(18:1(9Z)/18:1(9Z)) + CDP-DG(20:4(5Z,8Z,11Z,14Z)/22:5(4Z,7Z,10Z,13Z,16Z)) => Cytidine monophosphate + CL(18:1(9Z)/18:1(9Z)/20:4(5Z,8Z,11Z,14Z)/22:5(4Z,7Z,10Z,13Z,16Z)); catalysed by Cardiolipin synthase (CMP-forming) (Crls1)

Linked pathways
Glycolysis via Dihydroxyacetone phosphate